# Taurine and hypotaurine metabolism - Rhodococcus sp. D-6
KEGG pathway rhox00430
Organism: Rhodococcus sp. D-6 (Prokaryotes > Bacteria > Actinomycetota > Rhodococcus)
Projected from a reference pathway through KEGG orthologs, so not all of it need apply to this organism.
Class: Metabolism > Metabolism of other amino acids

## Phosphate acetyltransferase-acetate kinase pathway, acetyl-CoA => acetate (module M00579, complete in this genome)
(1) Acetyl-CoA <=> Acetyl phosphate. Acetyl-CoA + Orthophosphate <=> CoA + Acetyl phosphate (R00230, EC 2.3.1.8). Catalysed by phosphate acetyltransferase: pta (RBB84_14895).
(2) Acetyl phosphate <=> Acetate. ATP + Acetate <=> ADP + Acetyl phosphate (R00315, EC 2.7.2.1). Catalysed by acetate kinase: RBB84_14890.

## Further reactions
  L-Cysteate => Taurine. L-Cysteate <=> Taurine + CO2 (R01682, EC 4.1.1.15). Catalysed by glutamate decarboxylase: RBB84_10725.
  L-Glutamate => 2-Oxoglutarate. L-Glutamate + NAD+ + H2O <=> 2-Oxoglutarate + Ammonia + NADH + H+ (R00243, EC 1.4.1.2). Catalysed by glutamate dehydrogenase: RBB84_04680.
  Taurine => 5-L-Glutamyl-taurine. (5-L-Glutamyl)-peptide + Taurine <=> Peptide + 5-L-Glutamyl-taurine (R01687, EC 2.3.2.2). Catalysed by gamma-glutamyltranspeptidase / glutathione hydrolase: ggt (RBB84_13540), RBB84_22725.
  3-Sulfino-L-alanine => Hypotaurine. 3-Sulfino-L-alanine <=> Hypotaurine + CO2 (R02466, EC 4.1.1.15). Catalysed by glutamate decarboxylase: RBB84_10725.

## Modules complete in this genome
  Phosphate acetyltransferase-acetate kinase pathway, acetyl-CoA => acetate (M00579)
